Lactobacillus plantarum strain RI-405 (Tjmoutinho/Lactobacillus): superpathway of chorismate metabolism
Organism: Lactiplantibacillus plantarum
3 reactions and 2 genes.
The model file names no subsystems; reactions are grouped by the subsystem or pathway that their identifiers have in BiGG, VMH, KEGG or MetaCyc, so a group may be only a fragment of its pathway.

reaction | equation | compartment | EC | gene rule | PMID
rxn00299_c: GTP 7,8-8,9-dihydrolase | H2O + GTP -> Formate + H+ + 7,8-Dihydroneopterin 3'-triphosphate | cytosol | 3.5.4.16 | 1590_._363_._peg_._3331 or 1590_._363_._peg_._2427 | -
rxn08333_c: 1,4-dihydroxy-2-naphthoate octaprenyltransferase | 1-4-Dihydroxy-2-naphthoate + Farnesylfarnesylgeraniol -> CO2 + PPi + 2-Demethylmenaquinol 8 | cytosol | 2.5.1.74 | - | -
rxn08130_c: S-adenosylmethione:2-demthylmenaquinole methyltransferase (menaquinone 8) | S-Adenosyl-L-methionine + 2-Demethylmenaquinol 8 -> S-Adenosyl-homocysteine + H+ + Menaquinol 8 | cytosol | 2.1.1.163 | - | -

Genes: 1590_._363_._peg_._3331, 1590_._363_._peg_._2427